AGORA2 Salmonella enterica subsp enterica serovar Agona str 64 H 00: Glycine, serine, alanine, and threonine metabolism
Organism: Salmonella enterica subsp enterica serovar Agona str 64 H 00
20 reactions and 35 genes.

1. aspartate kinase, irreversible (ASPKi)
   L-aspartate + ATP => 4-Phospho-L-aspartate + ADP  (cytosol)
   Genes: 1265632.3.3316.peg or 1265632.3.3545.peg or 1265632.3.3868.peg

2. aspartate-semialdehyde dehydrogenase (ASAD), EC 1.2.1.11
   L-Aspartate 4-semialdehyde + NADP+ + phosphate <=> 4-Phospho-L-aspartate + H+ + NADPH  (cytosol)
   Genes: 1265632.3.1697_2.peg

3. Choline sulfate sulfohydrolase (CHOLSH), EC 3.1.6.6
   Choline sulfate + H2O => Choline + H+ + sulfate  (cytosol)
   Genes: SA64_RS11870

4. choline dehydrogenase (CHOLD), EC 1.1.1.-, 1.1.1.1
   Choline + NAD+ => betaine aldehyde + H+ + NADH  (cytosol)
   Genes: SA64_RS26830 or SA64_RS16905 or SA64_RS23470 or WP_000864936.1 or WP_000152567.1

5. homoserine dehydrogenase (NADH) (HSDx), EC 1.1.1.3
   L-homoserine + NAD+ <=> L-Aspartate 4-semialdehyde + H+ + NADH  (cytosol)
   Genes: 1265632.3.3545_1.peg or 1265632.3.3868_1.peg

6. homoserine dehydrogenase (NADPH) (HSDy), EC 1.1.1.3
   L-homoserine + NADP+ <=> L-Aspartate 4-semialdehyde + H+ + NADPH  (cytosol)
   Genes: 1265632.3.3545.peg or 1265632.3.3868.peg

7. homoserine kinase (HSK), EC 2.7.1.39
   ATP + L-homoserine => ADP + H+ + O-phosphonato-L-homoserine(2-)  (cytosol)
   Genes: 1265632.3.3869_6.peg

8. Threonine Synthase (THRS), EC 4.2.3.1
   H2O + O-phosphonato-L-homoserine(2-) => phosphate + L-threonine  (cytosol)
   Genes: 1265632.3.3870.peg

9. Threonine aldolase (THRAi)
   L-threonine => Acetaldehyde + Glycine  (cytosol)
   Genes: 1265632.3.1390.peg

10. glycine-cleavage complex (GCCa), EC 1.4.4.2
   Glycine + H+ + Lipoylprotein => S-Aminomethyldihydrolipoylprotein + CO2  (cytosol)
   Genes: SA64_RS07770

11. glycine cleavage complex (GCCb), EC 2.1.2.10
   S-Aminomethyldihydrolipoylprotein + 5,6,7,8-Tetrahydrofolate => Dihydrolipolprotein + 5,10-Methylenetetrahydrofolate + Ammonium  (cytosol)
   Genes: (SA64_RS07760 and SA64_RS07765) or (SA64_RS15920 or WP_001028589.1)

12. glycine-cleavage complex (GCCc), EC 1.8.1.4
   Dihydrolipolprotein + NAD+ => H+ + Lipoylprotein + NADH  (cytosol)
   Genes: (SA64_RS07770 and SA64_RS07765) or unknown genes and SA64_RS07765) or WP_000972961.1

13. Glycine Hydroxymethyltransferase, Reversible (GHMT2r), EC 2.1.2.1
   L-serine + 5,6,7,8-Tetrahydrofolate <=> Glycine + H2O + 5,10-Methylenetetrahydrofolate  (cytosol)
   Genes: 1265632.3.2035.peg

14. glycine C-acetyltransferase irreversible (GLYATi)
   Acetyl-CoA + Glycine => L-2-amino-3-oxobutanoic acid + CoA  (cytosol)
   Genes: 1265632.3.1511_4.peg

15. L-threonine dehydrogenase (THRD), EC 1.1.1.103
   NAD+ + L-threonine => L-2-amino-3-oxobutanoic acid + H+ + NADH  (cytosol)
   Genes: 1265632.3.1512.peg

16. L-Threonine Deaminase (THRD_L), EC 4.3.1.19
   L-threonine => 2-Oxobutanoate + Ammonium  (cytosol)
   Genes: 1265632.3.1843_2.peg or 1265632.3.4032_3.peg

17. O-carbamoyl-L-serine ammonia-lyase (decarboxylating; pyruvate-forming) (OCSERAL)
   H2O + H+ + O-Carbamoyl-L-serine <=> CO2 + 2 Ammonium + Pyruvate  (cytosol)
   Genes: WP_001518989.1 or WP_000626384.1 or WP_000624277.1

18. Phosphoserine Transaminase (PSERT), EC 2.6.1.52
   3-phosphonatooxypyruvate(3-) + L-glutamate => 2-Oxoglutarate + O-Phospho-L-serine  (cytosol)
   Genes: 1265632.3.3372_2.peg

19. Phosphoserine Phosphatase (L-Serine) (PSP_L), EC 3.1.3.3
   H2O + O-Phospho-L-serine => phosphate + L-serine  (cytosol)
   Genes: 1265632.3.2920_4.peg or 1265632.3.3845_4.peg or 1265632.3.3846_4.peg

20. d_Serine deaminase (SERD_D), EC 4.3.1.18
   D-serine => Ammonium + Pyruvate  (cytosol)
   Genes: SA64_RS15765 or WP_000427987.1